Exchange and demand reactions in Gardnerella vaginalis
Subsystem of 2702.153 (emmamglass/bacterialvaginosis_interactions), a genome-scale metabolic model of Gardnerella vaginalis. It holds 73 reactions.

Boundary reactions, extracellular, both ways: Cellotetraose; Oxaloacetate; L-ala-L-gln; TPP; L-alanine-D-glutamate-meso-2,6-diaminoheptanedioate-D-alanine; Farnesyldiphosphate; dAMP; Malonyl-CoA; Supraene; fe3; Mg; Dihydropteroate; Ala-Ala; Quinolinate; 3MOP; Catechol; Dethiobiotin; Tetradecenoyl-CoA; Selenate; Sphinganine 1-phosphate; Tetrathionate; fructoselysine; Ca2+; L-ala-L-leu; FADH2; K+; Citrate; 6-hydroxymethyl dihydropterin; Mn2+; Co3+; 3-Methyl-2-oxobutanoate; L-ala-L-his; L-met-L-ala; UDP-N-acetylglucosamine; tetracosanoate; Selenite; Na+; Selenocysteine; Sulfate; Farnesylfarnesylgeraniol; L-Prolinylglycine; 5-Methyltetrahydrofolate; Cl-; hexadecanoyl-acp; Acetyl-ACP; H2O; methymenaquinol 7; H+; Sulfite; L-Alanine; L-Arginine; L-Asparagine; L-Aspartate; L-Cysteine; L-Glutamine; L-Glutamate; Glycine; L-Histidine; L-Isoleucine; L-Leucine; L-Lysine; L-Methionine; L-Phenylalanine; L-Proline; L-Serine; L-Threonine; L-Tryptophan; L-Tyrosine; L-Valine; D-Glucose; Co2+; Fe2+.
Boundary reactions, cytosol, leaves the system: Biomass.